Fructose and mannose metabolism - Prochlorococcus marinus AS9601
KEGG pathway pmb00051
Organism: Prochlorococcus marinus AS9601 (Prokaryotes > Bacteria > Cyanobacteriota > Prochlorococcus)
Genes are placed on KEGG's reference pathway by orthology. The organism may not use every step.
Class: Metabolism > Carbohydrate metabolism

[GDP-L-Fuc biosynthesis, GDP-Man => GDP-L-Fuc (module M01016, complete in this genome)]
(1) GDP-mannose => GDP-4-dehydro-6-deoxy-D-mannose. GDP-mannose <=> GDP-4-dehydro-6-deoxy-D-mannose + H2O (R00888, EC 4.2.1.47). Catalysed by GDPmannose 4,6-dehydratase: gmd (A9601_13991).
(2) GDP-4-dehydro-6-deoxy-D-mannose => GDP-L-fucose. GDP-L-fucose + NADP+ <=> GDP-4-dehydro-6-deoxy-D-mannose + NADPH + H+ (R05692, EC 1.1.1.271). Catalysed by GDP-L-fucose synthase: A9601_14001.

[Further reactions]
* D-Mannose 1-phosphate => GDP-mannose. GTP + D-Mannose 1-phosphate <=> Diphosphate + GDP-mannose (R00885, EC 2.7.7.13). Catalysed by mannose-1-phosphate guanylyltransferase: A9601_01691, A9601_14401; mannose-1-phosphate guanylyltransferase: manC (A9601_13981).
* D-Fructose => D-Fructose 6-phosphate. ATP + D-Fructose <=> ADP + D-Fructose 6-phosphate (R00760, EC 2.7.1.4). Catalysed by fructokinase: A9601_18371.
* D-Fructose 1,6-bisphosphate => D-Fructose 6-phosphate. D-Fructose 1,6-bisphosphate + H2O <=> D-Fructose 6-phosphate + Orthophosphate (R00762, EC 3.1.3.11). Catalysed by fructose-1,6-bisphosphatase II / sedoheptulose-1,7-bisphosphatase: glpX (A9601_08291).
* D-Fructose 1,6-bisphosphate <=> D-Glyceraldehyde 3-phosphate. D-Fructose 1,6-bisphosphate <=> Glycerone phosphate + D-Glyceraldehyde 3-phosphate (R01068, EC 4.1.2.13). Catalysed by fructose-bisphosphate aldolase, class I: A9601_08451; fructose-bisphosphate aldolase, class II: cbbA (A9601_08441).
* D-Glyceraldehyde 3-phosphate <=> Glycerone phosphate (R01015, EC 5.3.1.1). Catalysed by triosephosphate isomerase (TIM): tpi (A9601_10411).
* D-Fructose 1-phosphate <=> Glycerone phosphate + D-Glyceraldehyde (R02568, EC 4.1.2.13). Catalysed by fructose-bisphosphate aldolase, class I: A9601_08451; fructose-bisphosphate aldolase, class II: cbbA.
* 2-(alpha-D-Mannosyl)-3-phosphoglycerate => 2-O-(alpha-D-Mannosyl)-D-glycerate. 2-(alpha-D-Mannosyl)-3-phosphoglycerate + H2O <=> 2-O-(alpha-D-Mannosyl)-D-glycerate + Orthophosphate (R05790, EC 3.1.3.70). Catalysed by mannosyl-3-phosphoglycerate phosphatase: A9601_08981.

[Modules complete in this genome]
* GDP-L-Fuc biosynthesis, GDP-Man => GDP-L-Fuc (M01016)
